Glycine, serine and threonine metabolism in Octadecabacter arcticus 238
Subsystem of Path2Models BMID000000142459, a genome-scale metabolic model of Octadecabacter arcticus 238. It holds 36 reactions and 63 genes.
The model assigns no subsystems; reactions are grouped by the KEGG pathway of their KEGG reaction, so a group may be only a fragment of its pathway. Arrows are two-way because the pipeline did not curate directions.

1. 3-Phosphoserine:2-oxoglutarate aminotransferase, EC 2.6.1.52
   2-oxoglutarate + O-phospho-L-serine <=> 3-phospho-hydroxypyruvate + L-glutamate  (intracellular)
   Genes: OA238_c00320

2. 3-Phospho-D-glycerate:NAD+ 2-oxidoreductase, EC 1.1.1.95
   H(+) + NADH(2-) + 3-phospho-hydroxypyruvate <=> 3-phospho-D-glycerate + NAD(+)  (intracellular)
   Genes: OA238_c00310

3. 2-Phospho-D-glycerate 2,3-phosphomutase, EC 5.4.2.1, 5.4.2.4
   3-phospho-D-glycerate <=> 2-phospho-D-glycerate  (intracellular)
   Genes: OA238_c00690 or OA238_c13120

4. L-Homoserine:NAD+ oxidoreductase, EC 1.1.1.3
   H(+) + NADH(2-) + L-aspartate 4-semialdehyde <=> L-homoserine zwitterion + NAD(+)  (intracellular)
   Genes: OA238_c05680

5. L-homoserine:NADP+ oxidoreductase, EC 1.1.1.3
   H(+) + L-aspartate 4-semialdehyde + NADPH <=> L-homoserine zwitterion + NADP(+)  (intracellular)
   Genes: OA238_c05680

6. L-Aspartate-4-semialdehyde:NADP+ oxidoreductase (phosphorylating), EC 1.2.1.11
   H(+) + 4-phosphonato-L-aspartic acid(2-) + NADPH <=> L-aspartate 4-semialdehyde + NADP(+) + phosphate  (intracellular)
   Genes: OA238_c01040

7. L-2,4-diaminobutyrate:2-oxoglutarate 4-aminotransferase, EC 2.6.1.-, 2.6.1.76
   2-oxoglutarate + L-2,4-diazaniumylbutyrate <=> L-aspartate 4-semialdehyde + L-glutamate  (intracellular)
   Genes: OA238_c32630

8. L-Aspartate-4-semialdehyde:NAD+ oxidoreductase, EC 1.2.1.-
   H2O + L-aspartate 4-semialdehyde + NAD(+) <=> H(+) + H(+) + NADH(2-) + L-aspartate(1-)  (intracellular)
   Genes: OA238_c32640

9. ATP:L-aspartate 4-phosphotransferase, EC 2.7.2.4
   ATP + L-aspartate(1-) <=> 4-phosphonato-L-aspartic acid(2-) + ADP  (intracellular)
   Genes: OA238_c31550

10. D-Glycerate:NAD+ 2-oxidoreductase, EC 1.1.1.26, 1.1.1.29, 1.1.1.79, 1.1.1.81
   H(+) + NADH(2-) + 3-hydroxypyruvate <=> D-glycerate + NAD(+)  (intracellular)
   Genes: OA238_160p1060 or OA238_c08490 or OA238_c30810

11. D-Glycerate:NADP+ 2-oxidoreductase, EC 1.1.1.79, 1.1.1.81, 1.1.1.92
   H(+) + 3-hydroxypyruvate + NADPH <=> D-glycerate + NADP(+)  (intracellular)
   Genes: OA238_160p1060 or OA238_c08490 or OA238_c30810

12. dihydrolipoylprotein:NAD+ oxidoreductase, EC 1.8.1.4
   H(+) + NADH(2-) + lipoylprotein <=> dihydrolipoylprotein + NAD(+)  (intracellular)
   Genes: OA238_c04150 or OA238_c11670

13. S-aminomethyldihydrolipoylprotein:(6S)-tetrahydrofolate aminomethyltransferase (ammonia-forming), EC 2.1.2.10
   NH4(+) + dihydrolipoylprotein + (6R)-5,10-methylenetetrahydrofolate <=> (6S)-5,6,7,8-tetrahydrofolate + S(8)-aminomethyldihydrolipoylprotein  (intracellular)
   Genes: OA238_c03210 or OA238_c11190 or OA238_c20430 or OA238_c26770 or OA238_c26870 or OA238_c33250

14. glycine:lipoylprotein oxidoreductase (decarboxylating and acceptor-aminomethylating), EC 1.4.4.2
   CO(2) + S(8)-aminomethyldihydrolipoylprotein <=> glycine + lipoylprotein  (intracellular)
   Genes: OA238_c03230

15. L-Serine:glyoxylate aminotransferase, EC 2.6.1.45
   L-serine + glyoxylate <=> glycine + 3-hydroxypyruvate  (intracellular)
   Genes: OA238_c05570 or OA238_c09560 or OA238_c33250

16. L-Allothreonine acetaldehyde-lyase, EC 4.1.2.48, 4.1.2.49, 4.1.2.5
   glycine + acetaldehyde <=> L-allothreonine zwitterion  (intracellular)
   Genes: OA238_c32500

17. sarcosine:oxygen oxidoreductase (demethylating), EC 1.5.3.1
   H2O + sarcosine + dioxygen <=> hydrogen peroxide + glycine + formaldehyde  (intracellular)
   Genes: OA238_c05800 or OA238_c05810 or OA238_c05820 or OA238_c20030 or OA238_c20040 or OA238_c20050 or OA238_c20070 or OA238_c26540 or OA238_c26550 or OA238_c26560 or OA238_c26570

18. N,N-dimethylglycine:electron-transfer flavoprotein oxidoreductase (demethylating), EC 1.5.8.4
   H2O + Electron-transferring flavoprotein + N,N-dimethylglycine zwitterion <=> a reduced electron-transfer flavoprotein + sarcosine + formaldehyde  (intracellular)
   Genes: OA238_c04890 or OA238_c19930 or OA238_c19940 or OA238_c34950 or OA238_c40910

19. sarcosine:electron-transfer flavoprotein oxidoreductase (demethylating), EC 1.5.8.3
   H2O + Electron-transferring flavoprotein + sarcosine <=> a reduced electron-transfer flavoprotein + glycine + formaldehyde  (intracellular)
   Genes: OA238_c05800 or OA238_c05810 or OA238_c05820 or OA238_c20030 or OA238_c20040 or OA238_c20050 or OA238_c20070 or OA238_c26540 or OA238_c26550 or OA238_c26560 or OA238_c26570

20. 5,10-Methylenetetrahydrofolate:glycine hydroxymethyltransferase, EC 2.1.2.1
   (6R)-5,10-methylenetetrahydrofolate + H2O + glycine <=> L-serine + (6S)-5,6,7,8-tetrahydrofolate  (intracellular)
   Genes: OA238_c33250 or OA238_c03210 or OA238_c11190 or OA238_c20430 or OA238_c26770 or OA238_c26870

21. L-Serine:pyruvate aminotransferase, EC 2.6.1.51
   pyruvate + L-serine <=> L-alanine zwitterion + 3-hydroxypyruvate  (intracellular)
   Genes: OA238_c05570 or OA238_c09560

22. O-phospho-L-serine phosphohydrolase, EC 3.1.3.2, 3.1.3.26, 3.1.3.3, 3.1.3.8
   H2O + O-phospho-L-serine <=> L-serine + phosphate  (intracellular)
   Genes: OA238_c00460

23. L-serine ammonia-lyase, EC 4.2.1.13, 4.3.1.15, 4.3.1.17, 4.3.1.19
   NH4(+) + pyruvate <=> L-serine  (intracellular)
   Genes: OA238_c07230 or OA238_c00510 or OA238_c05560 or OA238_c23650 or OA238_c30690 or OA238_c36750 or OA238_c47450

24. L-serine hydro-lyase [adding 1-C-(indol-3-yl)glycerol 3-phosphate; L-tryptophan and glyceraldehyde-3-phosphate-forming], EC 4.2.1.20
   H2O + D-glyceraldehyde 3-phosphate + L-tryptophan zwitterion <=> L-serine + (1S,2R)-1-C-(indol-3-yl)glycerol 3-phosphate(2-)  (intracellular)
   Genes: OA238_c30140 or OA238_c30220

25. L-threonine acetaldehyde-lyase (glycine-forming), EC 4.1.2.48, 4.1.2.5
   glycine + acetaldehyde <=> L-threonine zwitterion  (intracellular)
   Genes: OA238_c32500

26. L-threonine ammonia-lyase (2-oxobutanoate-forming), EC 4.3.1.19
   NH4(+) + 2-oxobutanoate <=> L-threonine zwitterion  (intracellular)
   Genes: OA238_c00510 or OA238_c05560 or OA238_c23650 or OA238_c30690 or OA238_c36750 or OA238_c47450

27. O-phospho-L-homoserine phosphate-lyase (adding water;L-threonine-forming), EC 4.2.3.1, 4.2.99.2
   O-phosphonato-L-homoserine(2-) + H2O <=> L-threonine zwitterion + phosphate  (intracellular)
   Genes: OA238_c31590

28. succinyl-CoA:glycine C-succinyltransferase (decarboxylating), EC 2.3.1.37
   H(+) + glycine + succinyl-CoA(5-) <=> CoA + CO(2) + 5-aminolevulinate  (intracellular)
   Genes: OA238_c11400

29. Glycine:2-oxoglutarate aminotransferase, EC 2.6.1.4, 2.6.1.44
   2-oxoglutarate + glycine <=> glyoxylate + L-glutamate  (intracellular)
   Genes: OA238_c05570 or OA238_c09560

30. Glycine:ferricytochrome-c oxidoreductase (deaminating), EC 1.4.2.1
   H2O + 2 ferricytochrome c + glycine <=> 2 H(+) + NH4(+) + 2 ferrocytochrome c + glyoxylate  (intracellular)
   Genes: OA238_c05570 or OA238_c09560

31. glycine:oxygen oxidoreductase (deaminating), EC 1.4.3.19, 1.4.3.3
   H2O + glycine + dioxygen <=> NH4(+) + hydrogen peroxide + glyoxylate  (intracellular)
   Genes: OA238_c05570 or OA238_c09560

32. aminoacetone:oxygen oxidoreductase(deaminating), EC 1.4.3.21, 1.4.3.4
   NH4(+) + hydrogen peroxide + methylglyoxal <=> ammonioacetone + H2O + dioxygen  (intracellular)
   Genes: OA238_c17570 or OA238_c43840

33. Creatine amidinohydrolase, EC 3.5.3.3
   H2O + creatine zwitterion <=> urea + sarcosine  (intracellular)
   Genes: OA238_c34120

34. R09800, EC 4.2.1.108
   H2O + ectoine zwitterion <=> N-alpha-Acetyl-L-2,4-diaminobutyrate  (intracellular)
   Genes: OA238_c05420 or OA238_c23670

35. N2-acetyl-L-2,4-diaminobutanoate amidohydrolase, EC 3.5.1.-
   H2O + N-alpha-Acetyl-L-2,4-diaminobutyrate <=> acetate + L-2,4-diazaniumylbutyrate  (intracellular)
   Genes: OA238_c23680 or OA238_c32660

36. Trimethylaminoacetate:L-homosysteine S-methyltransferase, EC 2.1.1.5
   homocysteine zwitterion + betaine <=> N,N-dimethylglycine zwitterion + L-methionine zwitterion  (intracellular)
   Genes: OA238_160p0230 or OA238_c12740 or OA238_c21520 or OA238_c29580

Genes: OA238_c00690, OA238_c13120, OA238_c05570, OA238_c09560, OA238_c33250, OA238_c00310, OA238_c04890, OA238_c19930, OA238_c19940, OA238_c34950, OA238_c40910, OA238_c32500, OA238_c31550, OA238_c00320, OA238_c05800, OA238_c05810, OA238_c05820, OA238_c20030, OA238_c20040, OA238_c20050, OA238_c20070, OA238_c26540, OA238_c26550, OA238_c26560, OA238_c26570, OA238_c00460, OA238_c03210, OA238_c11190, OA238_c20430, OA238_c26770, OA238_c26870, OA238_c00510, OA238_c05560, OA238_c23650, OA238_c30690, OA238_c36750, OA238_c47450, OA238_c31590, OA238_c01040, OA238_c07230, OA238_c03230, OA238_c11400, OA238_c05680, OA238_c17570, OA238_c43840, OA238_160p1060, OA238_c08490, OA238_c30810, OA238_c04150, OA238_c11670, OA238_c34120, OA238_c30140, OA238_c30220, OA238_c05420, OA238_c23670, OA238_c23680, OA238_c32660, OA238_c32630, OA238_c32640, OA238_160p0230, OA238_c12740, OA238_c21520, OA238_c29580